Glycine, serine and threonine metabolism in Neisseria meningitidis M7124
Subsystem of 1095685.4 (emmamglass/PATHGENN), a genome-scale metabolic model of Neisseria meningitidis M7124. It holds 20 reactions and 27 genes.
The model file names no subsystems; reactions are grouped by the subsystem or pathway that their identifiers have in BiGG, VMH, KEGG or MetaCyc, so a group may be only a fragment of its pathway.
Identifiers like apo:Arcpr_1465 are KEGG genes, often of other species, which seem to stand in for this genome's matching genes.

- phosphoserine + H2O → Phosphate + L-Serine in the cytosol. L-O-Phosphoserine phosphohydrolase (EC 3.1.3.3), encoded by apo:Arcpr_1465 or nmd:NMBG2136_0952.
- L-Serine → NH3 + Pyruvate in the cytosol. L-Serine Ammonia-Lyase (EC 4.2.1.13, 4.3.1.17, 4.3.1.19), encoded by nmi:NMO_1828 or nmw:NMAA_1770 or nmd:NMBG2136_0816.
- L-Serine + Tetrahydrofolate ⇌ H2O + Glycine + 5-10-Methylenetetrahydrofolate in the cytosol. 5,10-Methylenetetrahydrofolate:glycine hydroxymethyltransferase (EC 2.1.2.1), encoded by nmp:NMBB_1184.
- Glycine + H+ + Lipoylprotein ⇌ S-Aminomethyldihydrolipoylprotein + CO2 in the cytosol. Glycine-Cleavage Complex (Lipoylprotein), Mitochondrial (EC 1.4.4.2), encoded by nmd:NMBG2136_1551.
- Tetrahydrofolate + S-Aminomethyldihydrolipoylprotein ⇌ NH3 + 5-10-Methylenetetrahydrofolate + Dihydrolipolprotein in the cytosol. S-Aminomethyldihydrolipoylprotein:(6S)-Tetrahydrofolate Aminomethyltransferase (Ammonia-Forming) (EC 2.1.2.10), encoded by age:AA314_08926 or nmd:NMBG2136_0510.
- Dihydrolipolprotein + NAD ⇌ Lipoylprotein + NADH + H+ in the cytosol. dihydrolipoylprotein:NAD+ oxidoreductase (EC 1.8.1.4), encoded by nmc:NMC1280 or nmd:NMBG2136_0919 or nmc:NMC0933.
- L-Serine + Indoleglycerol phosphate ⇌ H2O + L-Tryptophan + Glyceraldehyde3-phosphate in the cytosol. Tryptophan Synthase (EC 4.2.1.20), encoded by nmq:NMBM04240196_1467 or nmm:NMBM01240149_1415.
- L-Serine + CDP-diacylglycerol ⇌ CMP + H+ + ps_BS in the cytosol. Cdp-Diacylglycerol:L-Serine 3-Phosphatidyltransferase (EC 2.7.8.8), encoded by nme:NMB1318.
- NAD + L-Homoserine ⇌ NADH + H+ + L-Aspartate4-semialdehyde in the cytosol. Homoserine Dehydrogenase (EC 1.1.1.3), encoded by nmq:NMBM04240196_0976.
- 4-Phospho-L-aspartate + NADPH + H+ ⇌ L-Aspartate4-semialdehyde + NADP + Phosphate in the cytosol. Aspartate-Semialdehyde Dehydrogenase (EC 1.2.1.11), encoded by kci:CKCE_0405 or nmd:NMBG2136_1981.
- NADP + L-Homoserine ⇌ NADPH + H+ + L-Aspartate4-semialdehyde in the cytosol. Homoserine Dehydrogenase (EC 1.1.1.3), encoded by nmq:NMBM04240196_0976.
- Ectoine + H2O ⇌ (2S)-2-acetamido-4-aminobutanoate in the cytosol. R09800 (EC 3.5.4.44), encoded by rei:IE4771_PB00253.
- H2O + (2S)-2-acetamido-4-aminobutanoate ⇌ L-2,4-Diaminobutyrate + Acetate in the cytosol. N2-acetyl-L-2,4-diaminobutanoate amidohydrolase (EC 3.5.1.-, 3.5.1.125), encoded by daa:AKL17_0185.
- ATP + L-Homoserine → O-Phospho-L-homoserine + ADP + H+ in the cytosol. ATP:L-homoserine O-phosphotransferase (EC 2.7.1.39), encoded by this:HZT40_22850 or nmq:NMBM04240196_1971.
- H2O + O-Phospho-L-homoserine → Phosphate + L-Threonine in the cytosol. O-Phospho-L-homoserine phospho-lyase (adding water) (EC 4.2.3.1, 4.2.99.2), encoded by nmc:NMC1165.
- L-Threonine → NH3 + 2-Oxobutyrate in the cytosol. L-serine dehydratase (EC 4.3.1.19), encoded by nmd:NMBG2136_0816.
- Aminoacetone + H2O + O2 → NH3 + H2O2 + 2-Oxopropanal in the cytosol. Aminoacetone:Oxygen Oxidoreductase(Deaminating) (EC 1.4.3.21, 1.4.3.4), encoded by bgz:XH91_30775.
- NAD + Glycerate ⇌ Hydroxypyruvate + NADH + H+ in the cytosol. D-Glycerate Dehydrogenase (EC 1.1.1.26, 1.1.1.29, 1.1.1.81), encoded by nmq:NMBM04240196_0025.
- ATP + L-Aspartate ⇌ ADP + 4-Phospho-L-aspartate in the cytosol. Aspartate Kinase (EC 2.7.2.4), encoded by nmq:NMBM04240196_0719.
- 2-Oxoglutarate + phosphoserine ⇌ 3-Phosphonooxypyruvate + L-Glutamate in the cytosol. 3Php Transaminase (EC 2.6.1.52), encoded by nmi:NMO_1458.